AGORA2 Salmonella enterica subsp enterica serovar Enteritidis str CVM 56 3991: Pyrimidine catabolism
Organism: Salmonella enterica subsp enterica serovar Enteritidis str CVM 56 3991
12 reactions and 9 genes.

1. Cytosine Deaminase (CSND), EC 3.5.4.1
   cytosine + H2O + H+ -> Ammonium + uracil  (cytosol)
   Genes: SEEE3991_RS39570

2. Pyrimidine-Nucleoside Phosphorylase (Uracil) (PYNP2r), EC 2.4.2.2, 2.4.2.3
   phosphate + Uridine <-> alpha-D-Ribose 1-phosphate + uracil  (cytosol)
   Genes: SEEE3991_RS25465

3. DUTP Diphosphatase (DUTPDP), EC 3.6.1.-, 3.6.1.23, 3.6.1.9
   dUTP + H2O -> dUMP + H+ + Diphosphate  (cytosol)
   Genes: SEEE3991_RS27705

4. 5-Nucleotidase (dUMP) (NTD1), EC 3.1.3.5, 3.1.3.89
   dUMP + H2O -> Deoxyuridine + phosphate  (cytosol)
   Genes: (SEEE3991_RS30230 or SEEE3991_RS37050 or SEEE3991_RS32195) or SEEE3991_RS31555

5. 5-Methylcytosine aminohydrolase (MCSNAH1r), EC 3.5.4.1
   5-Methylcytosine + H2O + H+ -> Ammonium + Thymine  (cytosol)
   Genes: SEEE3991_RS39570

6. Thymidine Phosphorylase (TMDPP), EC 2.4.2.2, 2.4.2.4
   phosphate + Thymidine <-> 2-Deoxy-D-ribose 1-phosphate + Thymine  (cytosol)
   Genes: SEEE3991_RS37350

7. 5-Nucleotidase (UMP) (NTD2), EC 3.1.3.5
   H2O + UMP -> phosphate + Uridine  (cytosol)
   Genes: SEEE3991_RS30230 or SEEE3991_RS37050 or SEEE3991_RS32195

8. 5-Nucleotidase (dCMP) (NTD3), EC 3.1.3.5, 3.1.3.89
   dCMP + H2O -> Deoxycytidine + phosphate  (cytosol)
   Genes: SEEE3991_RS32195 or SEEE3991_RS37050 or SEEE3991_RS30230

9. Deoxycytidine Deaminase (DCYTD), EC 3.5.4.5
   Deoxycytidine + H2O + H+ -> Deoxyuridine + Ammonium  (cytosol)
   Genes: SEEE3991_RS26460

10. 5-Nucleotidase (CMP) (NTD4), EC 3.1.3.5, 3.1.3.91
   CMP + H2O -> Cytidine + phosphate  (cytosol)
   Genes: SEEE3991_RS37050 or SEEE3991_RS32195 or SEEE3991_RS30230

11. Cytidine Deaminase (CYTD), EC 3.5.4.5
   Cytidine + H2O + H+ -> Ammonium + Uridine  (cytosol)
   Genes: SEEE3991_RS26460

12. 5-Nucleotidase (dTMP) (NTD5), EC 3.1.3.35, 3.1.3.5, 3.1.3.89
   dTMP + H2O -> phosphate + Thymidine  (cytosol)
   Genes: SEEE3991_RS30230 or SEEE3991_RS32195 or SEEE3991_RS37050

Genes: SEEE3991_RS39570, SEEE3991_RS26460, SEEE3991_RS27705, SEEE3991_RS30230, SEEE3991_RS37050, SEEE3991_RS32195, SEEE3991_RS31555, SEEE3991_RS25465, SEEE3991_RS37350